Sulfur metabolism - Saccharolobus islandicus Y.N.15.51
KEGG pathway sin00920
Organism: Saccharolobus islandicus Y.N.15.51 (Prokaryotes > Archaea > Thermoproteota > Saccharolobus)
Projected from a reference pathway through KEGG orthologs, so not all of it need apply to this organism.
Class: Metabolism > Energy metabolism

[Reactions]
Sulfate <=> Adenylyl sulfate. ATP + Sulfate <=> Diphosphate + Adenylyl sulfate (R00529, EC 2.7.7.4). Catalysed by sulfate adenylyltransferase: YN1551_0341.
3'-Phosphoadenylyl sulfate => Sulfite. Thioredoxin + 3'-Phosphoadenylyl sulfate <=> Thioredoxin disulfide + Sulfite + Adenosine 3',5'-bisphosphate (R02021, EC 1.8.4.8). Catalysed by phosphoadenosine phosphosulfate reductase: YN1551_0340.
Thiosulfate => Tetrathionate. 2 Thiosulfate + Decylubiquinone <=> Tetrathionate + Decylubiquinol (R07177, EC 1.8.5.2). Catalysed by thiosulfate dehydrogenase (quinone) small subunit: YN1551_1972; thiosulfate dehydrogenase (quinone) large subunit: YN1551_1973.
Sulfur => Hydrogen sulfide. Sulfur + Reduced acceptor <=> Hydrogen sulfide + Acceptor (R03533). Catalysed by sulfur reductase molybdopterin subunit: YN1551_2198; sulfur reductase FeS subunit: YN1551_2199; sulfur reductase membrane anchor: YN1551_2200.
O-Succinyl-L-homoserine + Hydrogen sulfide => Succinate + L-Homocysteine. O-Succinyl-L-homoserine + Hydrogen sulfide <=> L-Homocysteine + Succinate (R01288, EC 2.5.1.48). Catalysed by cystathionine gamma-synthase: YN1551_2771.
Hydrogen sulfide => Polysulfide. n Hydrogen sulfide + n Quinone <=> Polysulfide + n Hydroquinone (R10152, EC 1.8.5.4). Catalysed by sulfide:quinone oxidoreductase: YN1551_0072, YN1551_0334, YN1551_3045.
Methanethiol => Hydrogen sulfide. Methanethiol + Oxygen + H2O <=> Hydrogen sulfide + Formaldehyde + Hydrogen peroxide (R01851, EC 1.8.3.4). Catalysed by methanethiol oxidase: YN1551_0309.
Thiosulfate => Sulfite. Thiosulfate + Cyanide ion <=> Sulfite + Thiocyanate (R01931, EC 2.8.1.1). Catalysed by thiosulfate/3-mercaptopyruvate sulfurtransferase: YN1551_0336, YN1551_1652.
Sulfur => Hydrogen sulfide. Hydrogen sulfide + NAD+ <=> Sulfur + NADH + H+ (R10419, EC 1.8.1.18). Catalysed by CoA-dependent NAD(P)H sulfur oxidoreductase: YN1551_0094.
Sulfur => Hydrogen sulfide. Hydrogen sulfide + NADP+ <=> Sulfur + NADPH + H+ (R10438, EC 1.8.1.18). Catalysed by CoA-dependent NAD(P)H sulfur oxidoreductase: YN1551_0094.
Methanesulfonic acid => Sulfite. Methanesulfonic acid + NADH + H+ + Oxygen <=> Formaldehyde + NAD+ + Sulfite + H2O (R09513, EC 1.14.13.111). Catalysed by toluene monooxygenase system ferredoxin subunit: YN1551_2654.

[Modules complete in this genome]
Sulfur reduction, sulfur => sulfide (M00986)
